One subsystem of GCA_000297775.1 (dienerlab/2026_strain_course), a genome-scale metabolic model of an organism or community that the file does not name: 5 reactions and 1 gene.

1. alpha-D-Glucose 1-phosphate 1,6-phosphomutase, EC 5.4.2.2
   Glucose-1-phosphate ⇌ D-glucose-6-phosphate  (cytosol)
   Genes: JH815514_1_109
   KEGG R08639; MetaNetX MNXR102548

2. D-Ribose 1,5-phosphomutase, EC 5.4.2.2
   Ribose 1-phosphate ⇌ ribose-5-phosphate  (cytosol)
   Genes: JH815514_1_109
   MetaNetX MNXR106810

3. alpha-D-Hexose 1-phosphate 1,6-phosphomutase, EC 5.4.2.2
   alpha-D-Hexose 1-phosphate ⇌ alpha-D-Hexose 6-phosphate  (cytosol)
   Genes: JH815514_1_109
   KEGG R03319; MetaNetX MNXR108091

4. alpha-D-glucose 1,6-phosphomutase, EC 5.4.2.2
   Glucose-1-phosphate ⇌ beta-D-Glucose 6-phosphate  (cytosol)
   Genes: JH815514_1_109

5. D-Ribose 1,5-phosphomutase, EC 5.4.2.2
   Ribose 1-phosphate ⇌ alpha-D-Ribose 5-phosphate  (cytosol)
   Genes: JH815514_1_109

Subsystem: GDP-glucose biosynthesis